# Metabolic pathways - Edwardsiella anguillarum (part 7 of 8)
KEGG pathway ete01100
Organism: Edwardsiella anguillarum (Prokaryotes > Bacteria > Enterobacteria > Edwardsiella)
Genes are placed on KEGG's reference pathway by orthology. The organism may not use every step.

[Further reactions]
  UMP <=> Uridine. dGTP + Uridine <=> dGDP + UMP (R01880). Catalysed by uridine kinase: udk.
  UMP <=> Uridine. dTTP + Uridine <=> dTDP + UMP (R02097). Catalysed by uridine kinase: udk.
  UMP <=> Uridine. dCTP + Uridine <=> dCDP + UMP (R02327). Catalysed by uridine kinase: udk.
  UMP <=> Uridine. dUTP + Uridine <=> dUDP + UMP (R02332). Catalysed by uridine kinase: udk.
  UMP <=> Uracil. UMP + H2O <=> Uracil + D-Ribose 5-phosphate (R12955, EC 3.2.2.10). Catalysed by pyrimidine/purine-5'-nucleotide nucleosidase: ETEE_2488.
  Riboflavin <=> FMN. FMN + H2O <=> Riboflavin + Orthophosphate (R00548, EC 3.1.3.102, 3.1.3.2). Catalysed by 4-phytase / acid phosphatase: appA (ETEE_3291); acid phosphatase (class B): aphA (ETEE_1688); acid phosphatase (class A): phoN (ETEE_3331); FMN hydrolase / 5-amino-6-(5-phospho-D-ribitylamino)uracil phosphatase: ETEE_1885.
  Thiamin diphosphate <=> Thiamin monophosphate. Thiamin diphosphate + H2O <=> Thiamin monophosphate + Orthophosphate (R00615, EC 3.6.1.-). Catalysed by ribosome biogenesis GTPase / thiamine phosphate phosphatase: engC.
  Thiamin diphosphate <=> Thiamin triphosphate. Thiamin diphosphate + ADP <=> Thiamin triphosphate + AMP (R11319, EC 2.7.4.3). Catalysed by adenylate kinase: adk.
  Inositol 1-phosphate <=> myo-Inositol. Inositol 1-phosphate + H2O <=> myo-Inositol + Orthophosphate (R01185, EC 3.1.3.25). Catalysed by myo-inositol-1(or 4)-monophosphatase: impA.
  myo-Inositol <=> 2,4,6/3,5-Pentahydroxycyclohexanone. myo-Inositol + NAD+ <=> 2,4,6/3,5-Pentahydroxycyclohexanone + NADH + H+ (R01183, EC 1.1.1.18). Catalysed by myo-inositol 2-dehydrogenase / D-chiro-inositol 1-dehydrogenase: iolG (ETEE_3694).
  2,4,6/3,5-Pentahydroxycyclohexanone <=> 3D-3,5/4-Trihydroxycyclohexane-1,2-dione. 2,4,6/3,5-Pentahydroxycyclohexanone <=> 3D-3,5/4-Trihydroxycyclohexane-1,2-dione + H2O (R02782, EC 4.2.1.44). Catalysed by inosose dehydratase: iolE (ETEE_3700).
  3D-3,5/4-Trihydroxycyclohexane-1,2-dione <=> 5-Deoxy-D-glucuronate. 3D-3,5/4-Trihydroxycyclohexane-1,2-dione + H2O <=> 5-Deoxy-D-glucuronate (R08603, EC 3.7.1.22). Catalysed by 3D-(3,5/4)-trihydroxycyclohexane-1,2-dione acylhydrolase (decyclizing): iolD (ETEE_3693).
  5-Deoxy-D-glucuronate <=> 2-Deoxy-5-keto-D-gluconic acid (R08503, EC 5.3.1.30). Catalysed by 5-deoxy-glucuronate isomerase: iolB (ETEE_3701).
  Menaquinone <=> Menaquinol. Menaquinone + H+ + NADH <=> Menaquinol + NAD+ (R02964, EC 1.6.5.2). Catalysed by NAD(P)H dehydrogenase (quinone): wrbA (ETEE_0366).
  2-Polyprenyl-6-methoxyphenol <=> 2-Polyprenyl-6-methoxy-1,4-benzoquinone. 2-Polyprenyl-6-methoxyphenol + Oxygen <=> 2-Polyprenyl-6-methoxy-1,4-benzoquinone + H2O (R08773, EC 1.14.13.-). Catalysed by 2-octaprenyl-6-methoxyphenol hydroxylase: ubiH.
  2-Polyprenyl-6-methoxy-1,4-benzoquinone <=> 2-Polyprenyl-3-methyl-6-methoxy-1,4-benzoquinone. 2-Polyprenyl-6-methoxy-1,4-benzoquinone + S-Adenosyl-L-methionine <=> 2-Polyprenyl-3-methyl-6-methoxy-1,4-benzoquinone + S-Adenosyl-L-homocysteine (R08774). Catalysed by demethylmenaquinone methyltransferase / 2-methoxy-6-polyprenyl-1,4-benzoquinol methylase: ubiE.
  2-Polyprenyl-3-methyl-6-methoxy-1,4-benzoquinone <=> 2-Polyprenyl-3-methyl-5-hydroxy-6-methoxy-1,4-benzoquinone. 2-Polyprenyl-3-methyl-6-methoxy-1,4-benzoquinone + Reduced acceptor + Oxygen <=> 2-Polyprenyl-3-methyl-5-hydroxy-6-methoxy-1,4-benzoquinone + Acceptor + H2O (R08775, EC 1.14.13.-). Catalysed by 3-demethoxyubiquinol 3-hydroxylase: ubiF.
  Links Ubiquinol and Ubiquinone. 2 Ubiquinol + Oxygen + 4 H+ <=> 2 Ubiquinone + 2 H2O + 4 H+ (R11325, EC 7.1.1.7). Catalysed by cytochrome bd ubiquinol oxidase subunit I: cydA (ETEE_0676), cydA (ETEE_1229); cytochrome bd ubiquinol oxidase subunit II: cydB (ETEE_0675), cydB (ETEE_1228).
  meso-2,6-Diaminoheptanedioate <=> UDP-N-acetylmuramoyl-L-alanyl-gamma-D-glutamyl-meso-2,6-diaminopimelate. ATP + UDP-N-acetylmuramoyl-L-alanyl-D-glutamate + meso-2,6-Diaminoheptanedioate <=> ADP + Orthophosphate + UDP-N-acetylmuramoyl-L-alanyl-gamma-D-glutamyl-meso-2,6-diaminopimelate (R02788, EC 6.3.2.13). Catalysed by UDP-N-acetylmuramoyl-L-alanyl-D-glutamate--2,6-diaminopimelate ligase: murE (ETEE_2399).
  UDP-N-acetylmuramoyl-L-alanyl-gamma-D-glutamyl-meso-2,6-diaminopimelate <=> UDP-N-acetylmuramoyl-L-alanyl-D-glutamyl-6-carboxy-L-lysyl-D-alanyl-D-alanine. ATP + UDP-N-acetylmuramoyl-L-alanyl-gamma-D-glutamyl-meso-2,6-diaminopimelate + D-Alanyl-D-alanine <=> ADP + Orthophosphate + UDP-N-acetylmuramoyl-L-alanyl-D-glutamyl-6-carboxy-L-lysyl-D-alanyl-D-alanine (R04617, EC 6.3.2.10). Catalysed by UDP-N-acetylmuramoyl-tripeptide--D-alanyl-D-alanine ligase: murF (ETEE_2400).
  UDP-N-acetylmuramoyl-L-alanyl-D-glutamyl-6-carboxy-L-lysyl-D-alanyl-D-alanine <=> Undecaprenyl-diphospho-N-acetylmuramoyl-L-alanyl-D-glutamyl-meso-2,6-diaminopimeloyl-D-alanyl-D-alanine. UDP-N-acetylmuramoyl-L-alanyl-D-glutamyl-6-carboxy-L-lysyl-D-alanyl-D-alanine + di-trans,poly-cis-Undecaprenyl phosphate <=> UMP + Undecaprenyl-diphospho-N-acetylmuramoyl-L-alanyl-D-glutamyl-meso-2,6-diaminopimeloyl-D-alanyl-D-alanine (R05630, EC 2.7.8.13). Catalysed by phospho-N-acetylmuramoyl-pentapeptide-transferase: mraY (ETEE_2401).
  Undecaprenyl-diphospho-N-acetylmuramoyl-L-alanyl-D-glutamyl-meso-2,6-diaminopimeloyl-D-alanyl-D-alanine <=> Undecaprenyl-diphospho-N-acetylmuramoyl-(N-acetylglucosamine)-L-alanyl-D-glutamyl-meso-2,6-diaminopimeloyl-D-alanyl-D-alanine. Undecaprenyl-diphospho-N-acetylmuramoyl-L-alanyl-D-glutamyl-meso-2,6-diaminopimeloyl-D-alanyl-D-alanine + UDP-N-acetyl-alpha-D-glucosamine <=> Undecaprenyl-diphospho-N-acetylmuramoyl-(N-acetylglucosamine)-L-alanyl-D-glutamyl-meso-2,6-diaminopimeloyl-D-alanyl-D-alanine + UDP (R05032, EC 2.4.1.227). Catalysed by UDP-N-acetylglucosamine--N-acetylmuramyl-(pentapeptide) pyrophosphoryl-undecaprenol N-acetylglucosamine transferase: murG (ETEE_2404).
  UDP-glucose <=> D-Glucose 1-phosphate. UDP-glucose + H2O <=> UMP + D-Glucose 1-phosphate (R00287, EC 3.6.1.9). Catalysed by nucleoside triphosphate diphosphatase: mazG.
  Sucrose <=> D-Glucose + D-Fructose. Sucrose + H2O <=> D-Fructose + D-Glucose (R00801, EC 3.2.1.20). Catalysed by alpha-glucosidase: malZ (ETEE_2893).
  UDP-glucose <=> Cellulose. UDP-glucose + Cellulose <=> UDP + Cellulose (R02889, EC 2.4.1.12). Catalysed by cellulose synthase (UDP-forming): bcsA (ETEE_1615).
  Cellobiose <=> D-Glucose. Cellobiose + H2O <=> 2 D-Glucose (R00306, EC 3.2.1.21). Catalysed by beta-glucosidase: ETEE_0395, ETEE_1086, ETEE_1806.
  Cellodextrin <=> Cellobiose. Cellodextrin + (n-2) H2O <=> (n-2) D-Glucose + Cellobiose (R02887, EC 3.2.1.21). Catalysed by beta-glucosidase: ETEE_0395, ETEE_1086, ETEE_1806.
  beta-D-Glucoside <=> D-Glucose. beta-D-Glucoside + H2O <=> D-Glucose + ROH (R03527, EC 3.2.1.21). Catalysed by beta-glucosidase: ETEE_0395, ETEE_1086, ETEE_1806.
  L-Arabinose <=> L-Ribulose (R01761, EC 5.3.1.4). Catalysed by L-arabinose isomerase: araA (ETEE_3403).
  O-Succinyl-L-homoserine <=> 2-Oxobutanoate. O-Succinyl-L-homoserine + H2O <=> 2-Oxobutanoate + Succinate + Ammonia (R00999, EC 2.5.1.48). Catalysed by cystathionine gamma-synthase: metB.
  O-Succinyl-L-homoserine <=> L-Homocysteine. O-Succinyl-L-homoserine + Hydrogen sulfide <=> L-Homocysteine + Succinate (R01288, EC 2.5.1.48). Catalysed by cystathionine gamma-synthase: metB.
  Indolepyruvate <=> Indole-3-acetaldehyde. Indolepyruvate <=> Indole-3-acetaldehyde + CO2 (R01974, EC 4.1.1.74). Catalysed by indolepyruvate decarboxylase: ipdC (ETEE_4006).
  3-Hydroxyanthranilate <=> Cinnavalininate. 2 3-Hydroxyanthranilate + 4 Oxygen <=> Cinnavalininate + 2 Superoxide + 2 Hydrogen peroxide + 2 H+ (R02670, EC 1.11.1.21, 1.11.1.6). Catalysed by catalase: katE (ETEE_3339); catalase-peroxidase: katG.
  Nicotinate D-ribonucleotide <=> Nicotinate. Nicotinate D-ribonucleotide + Diphosphate + ADP + Orthophosphate <=> Nicotinate + 5-Phospho-alpha-D-ribose 1-diphosphate + ATP + H2O + H+ (R01724, EC 6.3.4.21). Catalysed by nicotinate phosphoribosyltransferase: pncB (ETEE_3187).
  Nicotinate <=> Nicotinamide. Nicotinamide + H2O <=> Nicotinate + Ammonia (R01268, EC 3.5.1.19). Catalysed by nicotinamidase/pyrazinamidase: pncA (ETEE_3491).
  Nicotinate D-ribonucleotide <=> Deamino-NAD+. Deamino-NAD+ + H2O <=> AMP + Nicotinate D-ribonucleotide (R03004, EC 3.6.1.22, 3.6.1.9). Catalysed by NAD+ diphosphatase: nudC (ETEE_1937); nucleoside triphosphate diphosphatase: mazG.
  Nicotinate D-ribonucleotide <=> Nicotinate D-ribonucleoside. Nicotinate D-ribonucleotide + H2O <=> Nicotinate D-ribonucleoside + Orthophosphate (R03346, EC 3.1.3.5). Catalysed by 5'-nucleotidase: ETEE_0720; 5'/3'-nucleotidase: surE; 5'-nucleotidase / UDP-sugar diphosphatase: ushA.
  Nicotinate D-ribonucleoside <=> Nicotinate. Nicotinate D-ribonucleoside + Orthophosphate <=> Nicotinate + alpha-D-Ribose 1-phosphate + H+ (R02295, EC 2.4.2.1). Catalysed by purine-nucleoside phosphorylase: xapA, punA; purine-nucleoside phosphorylase: deoD.
  NAD+ <=> NADP+. ATP + NAD+ <=> ADP + NADP+ (R00104, EC 2.7.1.23). Catalysed by NAD+ kinase: ppnK (ETEE_0905).
  NAD+ <=> NADP+. NADPH + NAD+ <=> NADP+ + NADH (R00112, EC 1.6.1.1). Catalysed by NAD(P) transhydrogenase: sthA (ETEE_1694).
  NAD+ <=> Nicotinamide. NAD+ + Histone N6-acetyl-L-lysine + H2O <=> Nicotinamide + Histone-L-lysine + O-Acetyl-ADP-ribose + H+ (R10633, EC 2.3.1.286). Catalysed by NAD-dependent protein deacetylase/lipoamidase: npdA (ETEE_0050), ETEE_0892.
  NAD+ <=> Nicotinamide. NAD+ + Protein N6-acetyl-L-lysine + H2O <=> Nicotinamide + Protein lysine + O-Acetyl-ADP-ribose + H+ (R10634, EC 2.3.1.286). Catalysed by NAD-dependent protein deacetylase/lipoamidase: npdA, ETEE_0892.
  NAD+ <=> NADP+. NADPH + NAD+ + H+ <=> NADP+ + NADH + H+ (R13176, EC 7.1.1.1). Catalysed by proton-translocating NAD(P)+ transhydrogenase subunit alpha: pntA (ETEE_3795); proton-translocating NAD(P)+ transhydrogenase subunit beta: pntB (ETEE_3794).
  dGDP <=> dGTP. dGTP + Pyruvate <=> dGDP + Phosphoenolpyruvate (R01858, EC 2.7.1.40). Catalysed by pyruvate kinase: pyk.
  dGDP <=> dGMP. ATP + dGMP <=> ADP + dGDP (R02090, EC 2.7.4.8). Catalysed by guanylate kinase: gmk.
  dCDP <=> dCMP. ATP + dCMP <=> ADP + dCDP (R01665, EC 2.7.4.25). Catalysed by CMP/dCMP kinase: cmk.
  L-Alanine <=> Pyruvate. L-Alanine + NAD+ + H2O <=> Pyruvate + Ammonia + NADH + H+ (R00396, EC 1.4.1.1). Catalysed by alanine dehydrogenase: ald (ETEE_0730).
  L-Alanine <=> D-Alanine (R00401, EC 5.1.1.1). Catalysed by alanine racemase: alr (ETEE_1996).
  Formate <=> CO2. Formate + NAD+ <=> H+ + CO2 + NADH (R00519, EC 1.17.1.9). Catalysed by formate dehydrogenase major subunit: ETEE_1567, ETEE_1568.
  Indole <=> L-Tryptophan. L-Tryptophan + H2O <=> Indole + Pyruvate + Ammonia (R00673, EC 4.1.99.1). Catalysed by tryptophanase: tnaA (ETEE_2719).
  Indole <=> L-Tryptophan. L-Serine + Indole <=> L-Tryptophan + H2O (R00674, EC 4.2.1.20). Catalysed by tryptophan synthase alpha chain: trpA; tryptophan synthase beta chain: trpB.
  Pyridoxal phosphate <=> Pyridoxamine phosphate. Pyridoxamine phosphate + H2O + Oxygen <=> Pyridoxal phosphate + Ammonia + Hydrogen peroxide (R00277, EC 1.4.3.5). Catalysed by pyridoxamine 5'-phosphate oxidase: pdxH.
  Pyridoxamine phosphate <=> Pyridoxamine. ATP + Pyridoxamine <=> ADP + Pyridoxamine phosphate (R02493, EC 2.7.1.35). Catalysed by pyridoxine kinase: pdxK.
  D-Gluconic acid <=> 6-Phospho-D-gluconate. ATP + D-Gluconic acid <=> ADP + 6-Phospho-D-gluconate (R01737, EC 2.7.1.12). Catalysed by gluconokinase: gntK (ETEE_1896).
  2-Dehydro-3-deoxy-D-gluconate <=> (4S)-4,6-Dihydroxy-2,5-dioxohexanoate. 2-Dehydro-3-deoxy-D-gluconate + NAD+ <=> (4S)-4,6-Dihydroxy-2,5-dioxohexanoate + NADH + H+ (R01542, EC 1.1.1.127). Catalysed by 2-dehydro-3-deoxy-D-gluconate 5-dehydrogenase: kduD (ETEE_3942).
  O-Phospho-L-serine <=> L-Cysteine. O-Phospho-L-serine + Hydrogen sulfide <=> L-Cysteine + Orthophosphate (R07274, EC 2.5.1.47). Catalysed by cysteine synthase: cysK.
  Thiamine <=> Thiamin monophosphate. ATP + Thiamine <=> ADP + Thiamin monophosphate (R02134, EC 2.7.1.89). Catalysed by thiamine kinase: thiK (ETEE_3932).
  Thymine <=> Thymidine. Thymidine + Orthophosphate <=> Thymine + 2-Deoxy-D-ribose 1-phosphate (R01570, EC 2.4.2.2, 2.4.2.4). Catalysed by thymidine phosphorylase: deoA (ETEE_2247); purine/pyrimidine-nucleoside phosphorylase: yaiE.
  Thymidine <=> dTMP. ATP + Thymidine <=> ADP + dTMP (R01567, EC 2.7.1.21). Catalysed by thymidine kinase: tdk (ETEE_3510).
  dTTP <=> dTMP. dTTP + H2O <=> dTMP + Diphosphate (R11323, EC 3.6.1.9, 3.6.1.-). Catalysed by nucleoside triphosphate diphosphatase: mazG; nucleoside triphosphate pyrophosphatase: ETEE_1326.
  dTMP <=> Thymine. dTMP + H2O <=> Thymine + 2-Deoxy-D-ribose 1-phosphate (R12956, EC 3.2.2.10). Catalysed by pyrimidine/purine-5'-nucleotide nucleosidase: ETEE_2488.
  Thymidine <=> dTMP. dTMP + H2O <=> Thymidine + Orthophosphate (R01569, EC 3.1.3.5, 3.1.3.89, 3.1.3.-). Catalysed by 5'-nucleotidase: ETEE_0720; 5'/3'-nucleotidase: surE; 5'-deoxynucleotidase: yfbR; pyrimidine 5'-nucleotidase: yjjG; 5'-nucleotidase / UDP-sugar diphosphatase: ushA.
  7,8-Diaminononanoate <=> 8-Amino-7-(carboxyamino)nonanoate. 7,8-Diaminononanoate + CO2 <=> 8-Amino-7-(carboxyamino)nonanoate (R12933, EC 6.3.3.3). Catalysed by dethiobiotin synthetase: bioD.
  Biotin <=> Biotinyl-5'-AMP. ATP + Biotin <=> Diphosphate + Biotinyl-5'-AMP (R01074, EC 6.3.4.15). Catalysed by BirA family transcriptional regulator, biotin operon repressor / biotin---[acetyl-CoA-carboxylase] ligase: birA (ETEE_1925).
  Biotinyl-5'-AMP <=> Holo-[carboxylase]. Biotinyl-5'-AMP + Apo-[carboxylase] <=> AMP + Holo-[carboxylase] (R05145, EC 6.3.4.15). Catalysed by BirA family transcriptional regulator, biotin operon repressor / biotin---[acetyl-CoA-carboxylase] ligase: birA.
  HCO3- <=> CO2. HCO3- + H+ <=> CO2 + H2O (R10092, EC 4.2.1.1). Catalysed by carbonic anhydrase: cynT (ETEE_2437).
  Starch <=> Dextrin. Starch <=> Dextrin + Maltose (R02112, EC 3.2.1.1). Catalysed by alpha-amylase: amyA (ETEE_3702).
  Maltodextrin <=> Maltose. Maltodextrin + H2O <=> Maltose (R11262, EC 3.2.1.1). Catalysed by alpha-amylase: amyA.
  Maltose <=> D-Glucose. Maltose + H2O <=> 2 D-Glucose (R00028, EC 3.2.1.20). Catalysed by alpha-glucosidase: malZ.
  Maltose <=> D-Glucose. Amylose + n D-Glucose <=> n Maltose (R05196, EC 2.4.1.25). Catalysed by 4-alpha-glucanotransferase: malQ.
  S-Adenosyl-L-homocysteine <=> S-Inosyl-L-homocysteine. S-Adenosyl-L-homocysteine + H2O <=> S-Inosyl-L-homocysteine + Ammonia (R00193, EC 3.5.4.28). Catalysed by 5-methylthioadenosine/S-adenosylhomocysteine deaminase: S-adenosylhomocysteine deaminase.
  Tetrahydrobiopterin <=> 7,8-Dihydrobiopterin. Tetrahydrobiopterin + NADP+ <=> 7,8-Dihydrobiopterin + NADPH + H+ (R11765, EC 1.5.1.3). Catalysed by dihydrofolate reductase: folA.
  Naringenin <=> Naringenin 7-O-beta-D-glucoside. Naringenin 7-O-beta-D-glucoside + H2O <=> Naringenin + beta-D-Glucose (R13081, EC 3.2.1.21). Catalysed by beta-glucosidase: ETEE_0395, ETEE_1086, ETEE_1806.
  N-Acetylneuraminate <=> N-Acetyl-D-mannosamine. N-Acetylneuraminate <=> N-Acetyl-D-mannosamine + Pyruvate (R01811, EC 4.1.3.3). Catalysed by N-acetylneuraminate lyase: nanA (ETEE_2868), nanA (ETEE_3370).
  (S)-4-Hydroxymandelonitrile <=> Dhurrin. Dhurrin + H2O <=> (S)-4-Hydroxymandelonitrile + beta-D-Glucose (R10035, EC 3.2.1.21). Catalysed by beta-glucosidase: ETEE_0395, ETEE_1086, ETEE_1806.
  Galactosylceramide <=> GM4. Galactosylceramide + N-Acetylneuraminate <=> GM4 + H2O (R04018, EC 3.2.1.18). Catalysed by sialidase-1: ETEE_3198.
  Galactosylceramide <=> Sulfatide. Sulfatide + H2O <=> Galactosylceramide + Sulfate (R04856, EC 3.1.6.1). Catalysed by arylsulfatase: ETEE_3380.
  Reduced FMN <=> Prenylated FMNH2. Dimethylallyl phosphate + Reduced FMN <=> Prenylated FMNH2 + Orthophosphate (R11225, EC 2.5.1.129). Catalysed by flavin prenyltransferase: ubiX.
  2-Hydroxyhepta-2,4-dienedioate <=> 2,4-Dihydroxyhept-2-enedioate. 2-Hydroxyhepta-2,4-dienedioate + H2O <=> 2,4-Dihydroxyhept-2-enedioate (R06897, EC 4.2.1.-). Catalysed by 2-oxo-hept-3-ene-1,7-dioate hydratase: hpaH (ETEE_3258).
  2-Oxohept-3-enedioate <=> 2,4-Dihydroxyhept-2-enedioate. 2-Oxohept-3-enedioate + H2O <=> 2,4-Dihydroxyhept-2-enedioate (R04132, EC 4.2.1.-). Catalysed by 2-oxo-hept-3-ene-1,7-dioate hydratase: hpaH.
  L-Ribulose 5-phosphate <=> L-Ribulose. ATP + L-Ribulose <=> ADP + L-Ribulose 5-phosphate (R02439, EC 2.7.1.16). Catalysed by L-ribulokinase: araB.
  S-(Hydroxymethyl)glutathione <=> S-Formylglutathione. S-(Hydroxymethyl)glutathione + NAD+ <=> S-Formylglutathione + NADH + H+ (R06983, EC 1.1.1.284). Catalysed by S-(hydroxymethyl)glutathione dehydrogenase / alcohol dehydrogenase: frmA.
  S-Formylglutathione <=> Formate. S-Formylglutathione + H2O <=> Formate + Glutathione (R00527, EC 3.1.2.12). Catalysed by S-formylglutathione hydrolase: frmB (ETEE_p1048).
  Trimethylamine <=> Trimethylamine N-oxide. Trimethylamine + 2 Ferricytochrome c + H2O <=> Trimethylamine N-oxide + 2 Ferrocytochrome c + 2 H+ (R02560, EC 1.7.2.3). Catalysed by trimethylamine-N-oxide reductase (cytochrome c): torA (ETEE_2055); trimethylamine-N-oxide reductase (cytochrome c): ETEE_0306.
  Molybdoenzyme molybdenum cofactor <=> Guanylyl molybdenum cofactor. Molybdoenzyme molybdenum cofactor + GTP <=> Guanylyl molybdenum cofactor + Diphosphate (R11581, EC 2.7.7.77). Catalysed by molybdenum cofactor guanylyltransferase: mobA (ETEE_1730).
  Molybdoenzyme molybdenum cofactor <=> Cytidylyl molybdenum cofactor. Molybdoenzyme molybdenum cofactor + CTP <=> Cytidylyl molybdenum cofactor + Diphosphate (R11582, EC 2.7.7.76). Catalysed by molybdenum cofactor cytidylyltransferase: ygfJ (ETEE_1399).
  Propanoate <=> Propanoyl-CoA. ATP + Propanoate + CoA <=> AMP + Diphosphate + Propanoyl-CoA (R00925, EC 6.2.1.1). Catalysed by acetyl-CoA synthetase: acs.
  Propanoate <=> Propanoyl phosphate. ATP + Propanoate <=> ADP + Propanoyl phosphate (R01353, EC 2.7.2.1, 2.7.2.15). Catalysed by acetate kinase: ackA; propionate kinase: tdcD (ETEE_2779).
  D-Galactosamine 6-phosphate <=> D-Tagatose 6-phosphate. D-Galactosamine 6-phosphate + H2O <=> D-Tagatose 6-phosphate + Ammonia (R08365, EC 3.5.99.-). Catalysed by D-galactosamine 6-phosphate deaminase/isomerase: ETEE_0627, ETEE_2444.
  D-Tagatose 6-phosphate <=> D-Tagatose 1,6-bisphosphate. D-Tagatose 6-phosphate + ATP <=> D-Tagatose 1,6-bisphosphate + ADP (R03236, EC 2.7.1.11). Catalysed by 6-phosphofructokinase 1: pfkA; 6-phosphofructokinase 2: pfkB.
  D-Tagatose 1,6-bisphosphate <=> D-Glyceraldehyde 3-phosphate. D-Tagatose 1,6-bisphosphate <=> Glycerone phosphate + D-Glyceraldehyde 3-phosphate (R01069, EC 4.1.2.40). Catalysed by tagatose 1,6-diphosphate aldolase GatY/KbaY: ETEE_0617; D-tagatose-1,6-bisphosphate aldolase subunit GatZ/KbaZ: agaZ (ETEE_0628).
  D-Tagatose 6-phosphate <=> D-Tagatose 1,6-bisphosphate. CTP + D-Tagatose 6-phosphate <=> CDP + D-Tagatose 1,6-bisphosphate (R03237, EC 2.7.1.11). Catalysed by 6-phosphofructokinase 1: pfkA; 6-phosphofructokinase 2: pfkB.
  D-Tagatose 6-phosphate <=> D-Tagatose 1,6-bisphosphate. UTP + D-Tagatose 6-phosphate <=> UDP + D-Tagatose 1,6-bisphosphate (R03238, EC 2.7.1.11). Catalysed by 6-phosphofructokinase 1: pfkA; 6-phosphofructokinase 2: pfkB.
  D-Tagatose 6-phosphate <=> D-Tagatose 1,6-bisphosphate. ITP + D-Tagatose 6-phosphate <=> IDP + D-Tagatose 1,6-bisphosphate (R03239, EC 2.7.1.11). Catalysed by 6-phosphofructokinase 1: pfkA; 6-phosphofructokinase 2: pfkB.
  myo-Inositol 4-phosphate <=> myo-Inositol. myo-Inositol 4-phosphate + H2O <=> myo-Inositol + Orthophosphate (R01186, EC 3.1.3.25). Catalysed by myo-inositol-1(or 4)-monophosphatase: impA.
  Glycerone <=> Glycerone phosphate. Phosphoenolpyruvate + Glycerone <=> Pyruvate + Glycerone phosphate (R01012, EC 2.7.1.121). Catalysed by phosphoenolpyruvate---glycerone phosphotransferase subunit DhaK: dhaK (ETEE_3067); phosphoenolpyruvate---glycerone phosphotransferase subunit DhaL: dhaL (ETEE_3068).
  Glycerone <=> Glycerol. Glycerol + NAD+ <=> Glycerone + NADH + H+ (R01034, EC 1.1.1.6). Catalysed by glycerol dehydrogenase: gldA (ETEE_2787).
  Putrescine <=> N-Acetylputrescine. Acetyl-CoA + Putrescine <=> CoA + N-Acetylputrescine (R01154, EC 2.3.1.57). Catalysed by diamine N-acetyltransferase: speG (ETEE_3028).
  3,4-Dihydroxymandelaldehyde <=> 3,4-Dihydroxyphenylethyleneglycol. 3,4-Dihydroxyphenylethyleneglycol + NAD+ <=> 3,4-Dihydroxymandelaldehyde + NADH + H+ (R04880, EC 1.1.1.1). Catalysed by S-(hydroxymethyl)glutathione dehydrogenase / alcohol dehydrogenase: frmA; acetaldehyde dehydrogenase / alcohol dehydrogenase: adhE; alcohol dehydrogenase: yiaY (ETEE_2531).
  Creatinine <=> N-Methylhydantoin. Creatinine + H2O <=> N-Methylhydantoin + Ammonia (R02922, EC 3.5.4.21). Catalysed by cytosine/creatinine deaminase: codA.
  L-Glutamate 5-semialdehyde <=> L-Glutamate. L-Glutamate 5-semialdehyde + NAD+ + H2O <=> L-Glutamate + NADH + H+ (R00245, EC 1.2.1.88). Catalysed by RHH-type transcriptional regulator, proline utilization regulon repressor / proline dehydrogenase / delta 1-pyrroline-5-carboxylate dehydrogenase: ETEE_3705.
  3'-Phosphoadenylyl sulfate <=> Adenylyl sulfate. 3'-Phosphoadenylyl sulfate + H2O <=> Adenylyl sulfate + Orthophosphate (R00508, EC 3.1.3.7). Catalysed by 3'(2'), 5'-bisphosphate nucleotidase: cysQ (ETEE_2131).
  D-Galactose <=> D-Tagatose (R13545, EC 5.3.1.4). Catalysed by L-arabinose isomerase: araA.
  Raffinose <=> Sucrose. Raffinose + H2O <=> D-Galactose + Sucrose (R01103, EC 3.2.1.22). Catalysed by alpha-galactosidase: melA (ETEE_1245), melA (ETEE_3997).
  Melibiose <=> D-Glucose. Melibiose + H2O <=> D-Galactose + D-Glucose (R01101, EC 3.2.1.22). Catalysed by alpha-galactosidase: melA.
  D-Gal alpha 1->6D-Gal alpha 1->6D-Glucose <=> D-Galactose. D-Gal alpha 1->6D-Gal alpha 1->6D-Glucose + H2O <=> D-Galactose + Melibiose (R05549, EC 3.2.1.22). Catalysed by alpha-galactosidase: melA.
  Raffinose <=> Stachyose. Stachyose + H2O <=> Raffinose + D-Galactose (R03634, EC 3.2.1.22). Catalysed by alpha-galactosidase: melA.
  sn-Glycerol 3-phosphate <=> Glycerone phosphate. sn-Glycerol 3-phosphate + NAD+ <=> Glycerone phosphate + NADH + H+ (R00842, EC 1.1.1.94). Catalysed by glycerol-3-phosphate dehydrogenase (NAD(P)+): gpsA (ETEE_1676).
  sn-Glycerol 3-phosphate <=> Glycerone phosphate. sn-Glycerol 3-phosphate + NADP+ <=> Glycerone phosphate + NADPH + H+ (R00844, EC 1.1.1.94). Catalysed by glycerol-3-phosphate dehydrogenase (NAD(P)+): gpsA.
  sn-Glycerol 3-phosphate <=> Glycerol. ATP + Glycerol <=> ADP + sn-Glycerol 3-phosphate (R00847, EC 2.7.1.30). Catalysed by glycerol kinase: glpK (ETEE_1660).
  sn-Glycerol 3-phosphate <=> Glycerone phosphate. sn-Glycerol 3-phosphate + FAD <=> Glycerone phosphate + FADH2 (R00848, EC 1.1.5.3). Catalysed by glycerol-3-phosphate dehydrogenase: glpA (ETEE_1305), glpA (ETEE_1540); glycerol-3-phosphate dehydrogenase subunit B: glpB (ETEE_1304); glycerol-3-phosphate dehydrogenase subunit C: glpC (ETEE_1303).
  sn-Glycerol 3-phosphate <=> 1-Acyl-sn-glycerol 3-phosphate. Acyl phosphate + sn-Glycerol 3-phosphate <=> 1-Acyl-sn-glycerol 3-phosphate + Orthophosphate (R12241, EC 2.3.1.275). Catalysed by acyl phosphate:glycerol-3-phosphate acyltransferase: plsY (ETEE_2218).
  1-Organyl-2-lyso-sn-glycero-3-phosphocholine <=> 1-Radyl-2-acyl-sn-glycero-3-phosphocholine. 1-Radyl-2-acyl-sn-glycero-3-phosphocholine + H2O <=> 1-Organyl-2-lyso-sn-glycero-3-phosphocholine + Carboxylate (R07387, EC 3.1.1.4). Catalysed by phospholipase A1/A2: pldA.
  1,2-Diacyl-sn-glycerol <=> Phosphatidate. ATP + 1,2-Diacyl-sn-glycerol <=> ADP + Phosphatidate (R02240, EC 2.7.1.107). Catalysed by diacylglycerol kinase (ATP): dgkA (ETEE_1978).
  N-Acetyl-D-glucosamine 6-phosphate <=> D-Glucosamine 6-phosphate. N-Acetyl-D-glucosamine 6-phosphate + H2O <=> D-Glucosamine 6-phosphate + Acetate (R02059, EC 3.5.1.25). Catalysed by N-acetylglucosamine-6-phosphate deacetylase: nagA (ETEE_0717).
  N-Acetyl-D-glucosamine 6-phosphate <=> N-Acetyl-D-mannosamine 6-phosphate (R02087, EC 5.1.3.9). Catalysed by N-acylglucosamine-6-phosphate 2-epimerase: nanE (ETEE_2281).
  N-Acetyl-D-glucosamine 6-phosphate <=> N-Acetylmuramic acid 6-phosphate. (R)-Lactate + N-Acetyl-D-glucosamine 6-phosphate <=> N-Acetylmuramic acid 6-phosphate + H2O (R08555, EC 4.2.1.126). Catalysed by N-acetylmuramic acid 6-phosphate etherase: murQ (ETEE_2859).
  Ethylene glycol <=> Glycolaldehyde. Ethylene glycol + NAD+ <=> Glycolaldehyde + NADH + H+ (R01781, EC 1.1.1.77). Catalysed by lactaldehyde reductase: fucO (ETEE_2050).
  Phytic acid <=> Inositol 1,2,3,5,6-pentakisphosphate. Phytic acid + H2O <=> Inositol 1,2,3,5,6-pentakisphosphate + Orthophosphate (R03372, EC 3.1.3.26). Catalysed by 4-phytase / acid phosphatase: appA.
  Lactosylceramide <=> Globotriaosylceramide. H2O + Globotriaosylceramide <=> D-Galactose + Lactosylceramide (R05961, EC 3.2.1.22). Catalysed by alpha-galactosidase: melA.
  Globotriaosylceramide <=> Globoside. H2O + Globoside <=> N-Acetyl-D-galactosamine + Globotriaosylceramide (R05963, EC 3.2.1.52). Catalysed by hexosaminidase: ETEE_0709.
  GM3 <=> GM2. GM2 + H2O <=> GM3 + N-Acetyl-D-galactosamine (R06004, EC 3.2.1.52). Catalysed by hexosaminidase: ETEE_0709.
  5-Dehydro-4-deoxy-D-glucuronate <=> (4S)-4,6-Dihydroxy-2,5-dioxohexanoate (R04383, EC 5.3.1.17). Catalysed by 4-deoxy-L-threo-5-hexosulose-uronate ketol-isomerase: kduI (ETEE_3941).
  CDP-diacylglycerol <=> Phosphatidylglycerophosphate. CDP-diacylglycerol + sn-Glycerol 3-phosphate <=> CMP + Phosphatidylglycerophosphate (R01801, EC 2.7.8.5). Catalysed by CDP-diacylglycerol---glycerol-3-phosphate 3-phosphatidyltransferase: pgsA (ETEE_0029).
  Phosphatidylglycerophosphate <=> Phosphatidylglycerol. Phosphatidylglycerophosphate + H2O <=> Phosphatidylglycerol + Orthophosphate (R02029, EC 3.1.3.27). Catalysed by phosphatidylglycerophosphatase A: pgpA (ETEE_2906); phosphatidylglycerophosphatase B: pgpB (ETEE_0076).
  Cardiolipin <=> Phosphatidylglycerol. 2 Phosphatidylglycerol <=> Cardiolipin + Glycerol (R07390, EC 2.7.8.-). Catalysed by cardiolipin synthase A/B: cls (ETEE_3520).
  D-Glucose 6-phosphate <=> D-Glucose. ATP + D-Glucose <=> ADP + D-Glucose 6-phosphate (R00299, EC 2.7.1.2). Catalysed by glucokinase: glk.
  D-Glucose 6-phosphate <=> D-Fructose 6-phosphate (R00771, EC 5.3.1.9). Catalysed by glucose-6-phosphate isomerase: pgi.
  D-Ornithine <=> Putrescine. D-Ornithine <=> Putrescine + CO2 (R12304, EC 4.1.1.116). Catalysed by D-ornithine/D-lysine decarboxylase: lysA.
  Lactosylceramide sulfate <=> Gangliotriaosylceramide-II3 sulfate. Gangliotriaosylceramide-II3 sulfate + H2O <=> Lactosylceramide sulfate + N-Acetyl-D-galactosamine (R12963, EC 3.2.1.52). Catalysed by hexosaminidase: ETEE_0709.
  Cys-Gly <=> Glycine + L-Cysteine. Cys-Gly + H2O <=> L-Cysteine + Glycine (R00899, EC 3.4.11.1, 3.4.11.2, 3.4.11.23, 3.4.13.-). Catalysed by leucyl aminopeptidase: pepA (ETEE_1287); aminopeptidase N: pepN (ETEE_3188); dipeptidase D: pepD (ETEE_2555); PepB aminopeptidase: pepB (ETEE_1028).
  Glutathione <=> R-S-Glutathione. RX + Glutathione <=> Halide + R-S-Glutathione (R03522, EC 2.5.1.18). Catalysed by glutathione S-transferase: yfcF (ETEE_0429), gst (ETEE_3737).
  R-S-Cysteinylglycine <=> S-Substituted L-cysteine. R-S-Cysteinylglycine + H2O <=> S-Substituted L-cysteine + Glycine (R04951, EC 3.4.11.1, 3.4.11.2, 3.4.11.23, 3.4.13.-). Catalysed by leucyl aminopeptidase: pepA; aminopeptidase N: pepN; dipeptidase D: pepD; PepB aminopeptidase: pepB.
  Glutathione disulfide <=> Glutathione. 2 Glutathione + NADP+ <=> Glutathione disulfide + NADPH + H+ (R00115, EC 1.8.1.7). Catalysed by glutathione reductase (NADPH): gor (ETEE_1598).
  Glutathione disulfide <=> Glutathione. 2 Glutathione + ROOH <=> Glutathione disulfide + H2O + ROH (R12578, EC 1.11.1.27). Catalysed by glutathione-dependent peroxiredoxin: ETEE_1696.
  Tetrathionate <=> Thiosulfate. Tetrathionate + 2 e- <=> 2 Thiosulfate (R10150). Catalysed by tetrathionate reductase subunit B: ttrB (ETEE_3674).
  L-Fucose <=> L-Fuculose (R03163, EC 5.3.1.25, 5.3.1.3). Catalysed by L-fucose/D-arabinose isomerase: fucI (ETEE_2045).
  L-Fuculose <=> L-Fuculose 1-phosphate. ATP + L-Fuculose <=> ADP + L-Fuculose 1-phosphate (R03241, EC 2.7.1.51). Catalysed by L-fuculokinase: fucK (ETEE_2044).
  L-Fuculose 1-phosphate <=> Glycerone phosphate. L-Fuculose 1-phosphate <=> Glycerone phosphate + (S)-Lactaldehyde (R02262, EC 4.1.2.17). Catalysed by L-fuculose-phosphate aldolase: fucA.
  4-Hydroxy-2-oxoglutarate <=> Glyoxylate. 4-Hydroxy-2-oxoglutarate <=> Pyruvate + Glyoxylate (R00470, EC 4.1.3.42). Catalysed by 2-dehydro-3-deoxyphosphogluconate aldolase / (4S)-4-hydroxy-2-oxoglutarate aldolase: eda.
  L-Asparagine <=> L-Aspartate. ATP + L-Aspartate + Ammonia <=> AMP + Diphosphate + L-Asparagine (R00483, EC 6.3.1.1). Catalysed by aspartate--ammonia ligase: asnA (ETEE_1746).
